# Pyruvate metabolism - Chlamydia pneumoniae CWL029
KEGG pathway cpn00620
Organism: Chlamydia pneumoniae CWL029 (Prokaryotes > Bacteria > Chlamydiota > Chlamydia)
The steps and any description are KEGG's general ones. This genome's genes are matched to them by orthology.
Class: Metabolism > Carbohydrate metabolism

Pyruvate oxidation, pyruvate => acetyl-CoA (module M00307, complete in this genome)
1) Pyruvate + Thiamin diphosphate => 2-(alpha-Hydroxyethyl)thiamine diphosphate. Pyruvate + Thiamin diphosphate <=> 2-(alpha-Hydroxyethyl)thiamine diphosphate + CO2 (R00014, EC 1.2.4.1). Catalysed by pyruvate dehydrogenase E1 component subunit alpha: pdhA (CPn_0304); pyruvate dehydrogenase E1 component subunit beta: pdhB (CPn_0305).
2) 2-(alpha-Hydroxyethyl)thiamine diphosphate + Enzyme N6-(lipoyl)lysine <=> [Dihydrolipoyllysine-residue acetyltransferase] S-acetyldihydrolipoyllysine + Thiamin diphosphate (R03270, EC 1.2.4.1). Catalysed by pyruvate dehydrogenase E1 component subunit alpha: pdhA; pyruvate dehydrogenase E1 component subunit beta: pdhB.
3) [Dihydrolipoyllysine-residue acetyltransferase] S-acetyldihydrolipoyllysine <=> Acetyl-CoA + Enzyme N6-(dihydrolipoyl)lysine. Acetyl-CoA + Enzyme N6-(dihydrolipoyl)lysine <=> CoA + [Dihydrolipoyllysine-residue acetyltransferase] S-acetyldihydrolipoyllysine (R02569, EC 2.3.1.12). Catalysed by pyruvate dehydrogenase E2 component (dihydrolipoyllysine-residue acetyltransferase): pdhC (CPn_0306).
- Alternative to steps 1-3: Pyruvate => Acetyl-CoA. Pyruvate + CoA + NAD+ <=> Acetyl-CoA + CO2 + NADH + H+ (R00209, EC 1.2.1.104). Catalysed by pyruvate dehydrogenase E1 component subunit alpha: pdhA; pyruvate dehydrogenase E1 component subunit beta: pdhB; dihydrolipoyl dehydrogenase: lpdA (CPn_0833); pyruvate dehydrogenase E2 component (dihydrolipoyllysine-residue acetyltransferase): pdhC.
4) Enzyme N6-(dihydrolipoyl)lysine <=> Enzyme N6-(lipoyl)lysine. Enzyme N6-(dihydrolipoyl)lysine + NAD+ <=> Enzyme N6-(lipoyl)lysine + NADH + H+ (R07618, EC 1.8.1.4). Catalysed by dihydrolipoyl dehydrogenase: lpdA.

Further reactions
- Oxaloacetate <=> (S)-Malate. (S)-Malate + NAD+ <=> Oxaloacetate + NADH + H+ (R00342, EC 1.1.1.37). Catalysed by malate dehydrogenase: mdhC (CPn_1028).
- Phosphoenolpyruvate => Pyruvate. ATP + Pyruvate <=> ADP + Phosphoenolpyruvate (R00200, EC 2.7.1.40). Catalysed by pyruvate kinase: pyk (CPn_0097).
- Acetyl-CoA => Malonyl-CoA. ATP + Acetyl-CoA + HCO3- <=> ADP + Orthophosphate + Malonyl-CoA (R00742, EC 6.4.1.2). Catalysed by acetyl-CoA carboxylase, biotin carboxylase subunit: accC (CPn_0182); acetyl-CoA carboxylase carboxyl transferase subunit alpha: accA (CPn_0414); acetyl-CoA carboxylase carboxyl transferase subunit beta: accD (CPn_0058); acetyl-CoA carboxylase biotin carboxyl carrier protein: accB (CPn_0183).
- Phosphoenolpyruvate => Pyruvate. Nucleoside triphosphate + Pyruvate <=> NDP + Phosphoenolpyruvate (R02320, EC 2.7.1.40). Catalysed by pyruvate kinase: pyk.
- Oxaloacetate <=> Phosphoenolpyruvate. GTP + Oxaloacetate <=> GDP + Phosphoenolpyruvate + CO2 (R00431, EC 4.1.1.32). Catalysed by phosphoenolpyruvate carboxykinase (GTP): pckA (CPn_0851).
- Oxaloacetate <=> Phosphoenolpyruvate. ITP + Oxaloacetate <=> IDP + Phosphoenolpyruvate + CO2 (R00726, EC 4.1.1.32). Catalysed by phosphoenolpyruvate carboxykinase (GTP): pckA.
- (S)-Malate <=> Fumarate. (S)-Malate <=> Fumarate + H2O (R01082, EC 4.2.1.2). Catalysed by fumarate hydratase, class II: fumC (CPn_1013).

Modules complete in this genome
- Pyruvate oxidation, pyruvate => acetyl-CoA (M00307)
